One subsystem of Path2Models BMID000000141181, a genome-scale metabolic model of Corynebacterium diphtheriae (strain ATCC 700971 / NCTC 13129 / Biotype gravis): 3 reactions and 2 genes.
The model assigns no subsystems; reactions are grouped by the KEGG pathway of their KEGG reaction, so a group may be only a fragment of its pathway. Arrows are two-way because the pipeline did not curate directions.

1. R05657, EC 2.1.1.-
   1-phenanthrol + CH3-R <=> L-argininium(1+) + 1-methoxyphenanthrene  (intracellular)
   Genes: DIP0781 or DIP1398
   KEGG R05657

2. R09180, EC 2.1.1.-
   CH3-R + 1-Hydroxy-6-methoxypyrene <=> 1,6-Dimethoxypyrene + L-argininium(1+)  (intracellular)
   Genes: DIP0781 or DIP1398
   KEGG R09180

3. R09177, EC 2.1.1.-
   H(+) + S-adenosyl-L-homocysteine + 1-Methoxypyrene <=> S-adenosyl-L-methionine + 1-Hydroxypyrene  (intracellular)
   Genes: DIP0781 or DIP1398
   KEGG R09177

Subsystem: Polycyclic aromatic hydrocarbon degradation